. (ModelSEED/MicrobiomeNotebooks): D-Glutamine and D-glutamate metabolism
Organism: [Clostridium] scindens ATCC 35704
3 reactions and 3 genes.
The model file names no subsystems; reactions are grouped by the subsystem or pathway that their identifiers have in BiGG, VMH, KEGG or MetaCyc, so a group may be only a fragment of its pathway.

- ATP + L-Alanine + UDP-MurNAc → ADP + Phosphate + H+ + UDP-N-acetylmuramoyl-L-alanine in the cytosol. UDP-N-acetylmuramate:L-alanine ligase (ADP-forming) (EC 6.3.2.8), encoded by AHPNMI_00460.
- ATP + D-Glutamate + UDP-N-acetylmuramoyl-L-alanine → ADP + Phosphate + H+ + UDP-N-acetylmuramoyl-L-alanyl-D-glutamate in the cytosol. UDP-N-acetylmuramoyl-L-alanine:D-glutamate ligase(ADP-forming) (EC 6.3.2.9), encoded by AHPNMI_11155.
- L-Glutamate ⇌ D-Glutamate in the cytosol. glutamate racemase (EC 5.1.1.3), encoded by AHPNMI_01280.

Genes: AHPNMI_00460, AHPNMI_11155, AHPNMI_01280